# Methane metabolism - Candidatus Kinetoplastidibacterium crithidiae (ex Angomonas deanei ATCC 30255)
KEGG pathway kci00680
Organism: Candidatus Kinetoplastidibacterium crithidiae (ex Angomonas deanei ATCC 30255) (Prokaryotes > Bacteria > Betaproteobacteria > Kinetoplastidibacterium)
The steps and any description are KEGG's general ones. This genome's genes are matched to them by orthology.
Class: Metabolism > Energy metabolism

Formaldehyde assimilation, xylulose monophosphate pathway (module M00344, partly present):
1) Formaldehyde => Glycerone. Reaction R01440. No gene is listed for this step.
2) Glycerone => Glycerone phosphate. Reaction R01011. No gene is listed for this step.
3) Glycerone phosphate <=> D-Fructose 1,6-bisphosphate. D-Fructose 1,6-bisphosphate <=> Glycerone phosphate + D-Glyceraldehyde 3-phosphate (R01068, EC 4.1.2.13). Catalysed by fructose-bisphosphate aldolase, class II: CKCE_0740.
4) D-Fructose 1,6-bisphosphate => D-Fructose 6-phosphate. D-Fructose 1,6-bisphosphate + H2O <=> D-Fructose 6-phosphate + Orthophosphate (R00762, EC 3.1.3.11). Catalysed by fructose-1,6-bisphosphatase I: CKCE_0254.

Further reactions:
  Glycine => L-Serine. 5,10-Methylenetetrahydrofolate + Glycine + H2O <=> Tetrahydrofolate + L-Serine (R00945, EC 2.1.2.1). Catalysed by glycine hydroxymethyltransferase: glyA (CKCE_0459).
  2-Phospho-D-glycerate <=> Phosphoenolpyruvate. 2-Phospho-D-glycerate <=> Phosphoenolpyruvate + H2O (R00658, EC 4.2.1.11). Catalysed by enolase 1/2/3: CKCE_0172.
  Phosphoenolpyruvate => Oxaloacetate. Orthophosphate + Oxaloacetate <=> H2O + Phosphoenolpyruvate + CO2 (R00345, EC 4.1.1.31). Catalysed by phosphoenolpyruvate carboxylase: CKCE_0685.
  Acetate <=> Acetyl-CoA. ATP + Acetate + CoA <=> AMP + Diphosphate + Acetyl-CoA (R00235, EC 6.2.1.1). Catalysed by acetyl-CoA synthetase: CKCE_0169.
  3-Phosphonooxypyruvate => O-Phospho-L-serine. O-Phospho-L-serine + 2-Oxoglutarate <=> 3-Phosphonooxypyruvate + L-Glutamate (R04173, EC 2.6.1.52). Catalysed by phosphoserine aminotransferase: serC (CKCE_0185).
  L-Serine => 5,10-Methylenetetrahydromethanopterin. L-Serine + 5,6,7,8-Tetrahydromethanopterin <=> 5,10-Methylenetetrahydromethanopterin + Glycine + H2O (R09099, EC 2.1.2.1). Catalysed by glycine hydroxymethyltransferase: glyA.
  2-Phospho-D-glycerate <=> 3-Phospho-D-glycerate (R01518, EC 5.4.2.11). Catalysed by 2,3-bisphosphoglycerate-dependent phosphoglycerate mutase: CKCE_0490.
  Pyruvate => Phosphoenolpyruvate. ATP + Pyruvate + H2O <=> AMP + Phosphoenolpyruvate + Orthophosphate (R00199, EC 2.7.9.2). Catalysed by pyruvate, water dikinase: ppsA (CKCE_0291).
